1126011.4 (emmamglass/PATHGENN): Thiamine metabolism
Organism: Listeria monocytogenes 07PF0776
10 reactions and 12 genes.
The model file names no subsystems; reactions are grouped by the subsystem or pathway that their identifiers have in BiGG, VMH, KEGG or MetaCyc, so a group may be only a fragment of its pathway.
Gene identifiers with a prefix, such as lmf:LMOf2365_1382, appear to be sequence matches in KEGG and can belong to other species.

1. 1-Deoxy-D-Xylulose-5-Phosphate Synthase (rxn27845_c), EC 2.2.1.7
   Pyruvate + H+ + Glyceraldehyde3-phosphate → 1-deoxy-D-xylulose5-phosphate + CO2  (cytosol)
   Genes: lmf:LMOf2365_1382

2. Hydroxyethylthiazole Kinase (rxn31983_c), EC 2.7.1.50
   4-Methyl-5--2-hydroxyethyl-thiazole + ATP ⇌ 4-Methyl-5--2-phosphoethyl-thiazole + ADP + H+  (cytosol)
   Genes: lmc:Lm4b_00335

3. Tmp-Ppase (rxn29006_c), EC 2.5.1.3
   H+ + 4-Methyl-5--2-phosphoethyl-thiazole + 4-Amino-2-methyl-5-diphosphomethylpyrimidine ⇌ PPi + Thiamine phosphate  (cytosol)
   Genes: lmc:Lm4b_00337

4. Rxnqt-4191.D (rxn33098_c), EC 3.1.3.-, 3.1.3.100, 3.1.3.2
   Thiamine phosphate + H2O → Phosphate + H+ + Thiamin  (cytosol)
   Genes: llm:llmg_1854 or ach:Achl_0061 or psuu:Psuf_007680 or lmf:LMOf2365_1847 or lmc:Lm4b_01340

5. Thiamine Pyrophosphokinase (rxn32226_c), EC 2.7.6.2
   Thiamin + ATP ⇌ TPP + AMP + H+  (cytosol)
   Genes: lmc:Lm4b_01833

6. Thiamin Diphosphate Phosphohydrolase (rxn31790_c), EC 3.6.1.15
   H2O + TPP ⇌ Phosphate + H+ + Thiamine phosphate  (cytosol)
   Genes: ach:Achl_0061 or psuu:Psuf_007680 or lmf:LMOf2365_1847 or lmc:Lm4b_01340

7. ATP:thiamine phosphotransferase (rxn01538_c), EC 2.7.1.89
   ADP + Thiamine phosphate → ATP + Thiamin  (cytosol)
   Genes: psky:A6B44_06485

8. Thiamin Hydrolase (rxn32104_c), EC 3.5.99.2
   Toxopyrimidine + 4-Methyl-5--2-hydroxyethyl-thiazole → H2O + Thiamin  (cytosol)
   Genes: lmp:MUO_01750

9. Hydroxymethylpyrimidine Kinase (Phosphorylating) (rxn28046_c), EC 2.7.1.49
   ATP + Toxopyrimidine ⇌ ADP + H+ + 4-Amino-5-phosphomethyl-2-methylpyrimidine  (cytosol)
   Genes: lmc:Lm4b_00336

10. Hydroxymethylpyrimidine Phosphokinase (rxn28109_c), EC 2.7.4.7
   4-Amino-5-phosphomethyl-2-methylpyrimidine + ATP ⇌ 4-Amino-2-methyl-5-diphosphomethylpyrimidine + ADP  (cytosol)
   Genes: lmc:Lm4b_00336